reduced_model_S9 (LewisLabUCSD/iCHO3K): PROTEIN ASSEMBLY
Organism: an organism or community that the file does not name
6 reactions and 19 genes.

1. Apo-Ai Protein Assembly (HMR_5166)
   17 l-argininium(1+) + 16 l-aspartate(1-) + 801 atp c10h12n5o13p3 + 5 l-asparagine + 1068 h2o + 19 l-glutamine + 30 l-glutamate(1-) + 23 l-alanine + 10 l-proline + 4 l-methionine + 6 l-histidine + 16 l-serine + 11 glycine + 12 l-threonine + 41 l-leucine + 22 l-lysinium(1+) + 8 l-phenylalanine + 5 l-tryptophan + 7 l-tyrosine + 15 l-valine => 801 phosphate + 801 adp c10h12n5o10p2 + apoa1  (cytosol)
   Genes: Bmp1 or Apoa1

2. Acp Protein Assembly (r1097)
   3 l-alanine + 3 glycine + l-asparagine + 348 h2o + 13 l-aspartate(1-) + 9 l-glutamate(1-) + l-argininium(1+) + 5 l-proline + 348 atp c10h12n5o13p3 + 3 l-glutamine + 3 l-serine + l-threonine + l-cysteine + 5 l-methionine + 3 l-phenylalanine + 4 l-tyrosine + 8 l-isoleucine + 10 l-leucine + 7 l-lysinium(1+) + 6 l-valine + l-histidine => 261 adp c10h12n5o10p2 + 261 phosphate + 87 amp c10h12n5o7p + 87 diphosphate + mitoapo-acp  (mitochondrion)
   Genes: Ndufab1

3. T9 Protein Assembly (r1105)
   27 l-argininium(1+) + 45 l-aspartate(1-) + 2792 atp c10h12n5o13p3 + 34 l-asparagine + 2792 h2o + 17 l-glutamine + 42 l-glutamate(1-) + 61 l-alanine + 32 l-proline + 10 l-methionine + 19 l-histidine + 41 l-serine + 52 glycine + 30 l-threonine + 40 l-cysteine + 15 l-isoleucine + 65 l-leucine + 58 l-lysinium(1+) + 28 l-phenylalanine + 8 l-tryptophan + 26 l-tyrosine + 48 l-valine => 698 amp c10h12n5o7p + 698 diphosphate + 2094 phosphate + 2094 adp c10h12n5o10p2 + apotransferin  (cytosol)
   Genes: Tfrc

4. Glycogenin Protein Assembly (r1402)
   12 l-argininium(1+) + 26 l-aspartate(1-) + 1400 atp c10h12n5o13p3 + 12 l-asparagine + 1400 h2o + 14 l-glutamine + 15 l-glutamate(1-) + 22 l-alanine + 15 l-proline + 8 l-methionine + 9 l-histidine + 31 l-serine + 18 glycine + 25 l-threonine + 6 l-cysteine + 12 l-isoleucine + 39 l-leucine + 18 l-lysinium(1+) + 20 l-phenylalanine + 7 l-tryptophan + 13 l-tyrosine + 28 l-valine => 350 amp c10h12n5o7p + 350 diphosphate + 1050 phosphate + 1050 adp c10h12n5o10p2 + primed glycogenin (glycogenin-8[1,4-glc])  (cytosol)
   Genes: Gyg1

5. Lipid droplet formation (HMR_0031)
   0.0024 1-alkyl 2-acylglycerol 3-phosphocholine + 0.005 chsterol c + 0.19 Diacylglycerol + 0.0014 lysophosphatidylethanolamine + 0.0016 1-phosphatidyl-1d-myo-inositol(1-) + 0.0092 phosphatidylcholine + 0.0034 phosphatidylethanolamine + 0.0002 phosphatidylserine + 0.0004 sphingomyelin betaine + 0.34 cholesterol ester + 0.44 triacylglycerol-ld-pool + 0.0006 lysophosphatidylcholine + 0.005 r total 2 position + 0.0008 1-alkenyl 2-acylglycerol 3-phosphoethanolamine plasmalogen => lipid-droplet  (cytosol)
   Genes: Plin3 or Fitm1 or Plin2 or Plin4 or Plin1 or Bscl2 or Cidea or Fitm2

6. Lipid droplet degradation (HMR_0032)
   lipid-droplet => 0.0024 1-alkyl 2-acylglycerol 3-phosphocholine + 0.005 chsterol c + 0.19 Diacylglycerol + 0.0014 lysophosphatidylethanolamine + 0.0016 1-phosphatidyl-1d-myo-inositol(1-) + 0.0092 phosphatidylcholine + 0.0034 phosphatidylethanolamine + 0.0002 phosphatidylserine + 0.0004 sphingomyelin betaine + 0.34 cholesterol ester + 0.44 triacylglycerol-ld-pool + 0.0006 lysophosphatidylcholine + 0.005 r total 2 position + 0.0008 1-alkenyl 2-acylglycerol 3-phosphoethanolamine plasmalogen  (cytosol)
   Genes: Prkaca or Prkacb or Fabp4 or Ppp1ca or Ppp1cc or Ppp1cb